One subsystem of Leaf33 (apachecolab/GEM-Generation-Pipeline), a genome-scale metabolic model of an organism or community that the file does not name: 3 reactions and 1 gene.

1. Nitric oxide dioxygenase, EC 1.14.12.17
   NADH + 2 Nitric oxide + 2 O_2 => H+ + NAD+ + 2 Nitrate  (cytosol)
   Genes: WP_056423854.1

2. Nitric oxide dioxygenase, EC 1.14.12.17
   NADPH + 2 Nitric oxide + 2 O_2 => H+ + NADP+ + 2 Nitrate  (cytosol)
   Genes: WP_056423854.1

3. Ureidoglycolate hydrolase, EC 3.5.1.116, 3.5.3.19
   H_2O + 2 H+ + (-)-Ureidoglycolate => CO_2 + Glyoxylate + 2 Ammonium  (cytosol)

Subsystem: Nitrogen metabolism